Glycine, Serine, and Threonine Metabolism in an organism or community that the file does not name
Subsystem of iMK_draft05 (jdtibochab/sensitivityAnalysis), a genome-scale metabolic model of an organism or community that the file does not name. It holds 3 reactions and 8 genes.
The model file names no subsystems; reactions are grouped by the subsystem or pathway that their identifiers have in BiGG, VMH, KEGG or MetaCyc, so a group may be only a fragment of its pathway.

1. Choline dehydrogenase (FAD acceptor), mitochondrial (CHOLD2m), EC 1.1.99.1
   Flavin adenine dinucleotide oxidized + Choline => Flavin adenine dinucleotide reduced + Betaine aldehyde  (mitochondria)
   Genes: CylT013360-RA

2. GCC2, EC 2.1.2.10
   5,6,7,8-Tetrahydrofolate + S aminomethyldihydrolipoamide => 5,10-Methylenetetrahydrofolate + Ammonium + Dihydrolipoamide  (cytosol)
   Genes: CylT004614-RA or CylT006192-RA or CylT007530-RA or CylT010957-RA or CylT013787-RA

3. Sarcosine oxidase, peroxisomal (SARCOXp), EC 1.5.3.1
   H2O + O2 + Sarcosine => Hydrogen peroxide + Formaldehyde + Glycine  (peroxisome/glyoxysome)
   Genes: CylT007730-RA or CylT029701-RA

Genes: CylT013360-RA, CylT004614-RA, CylT006192-RA, CylT007530-RA, CylT010957-RA, CylT013787-RA, CylT007730-RA, CylT029701-RA